A KEGG organism pathway
Organism: Nannochloropsis gaditana (Eukaryotes > Protists > Stramenopiles > Eustigmatophytes)
Projected from a reference pathway through KEGG orthologs, so not all of it need apply to this organism.

Reactions:
- Succinate semialdehyde <=> 4-Hydroxybutanoic acid. 4-Hydroxybutanoic acid + NADP+ <=> Succinate semialdehyde + H+ + NADPH (R09281, EC 1.1.1.-). Catalysed by glyoxylate/succinic semialdehyde reductase: MMSB (NGA_0545500).
- Acetoacetyl-CoA <=> Acetyl-CoA. 2 Acetyl-CoA <=> CoA + Acetoacetyl-CoA (R00238, EC 2.3.1.9). Catalysed by acetyl-CoA C-acetyltransferase: ACAT (NGA_2099800).
- Pyruvate <=> Phosphoenolpyruvate. ATP + Pyruvate + Orthophosphate <=> AMP + Phosphoenolpyruvate + Diphosphate (R00206, EC 2.7.9.1). Catalysed by pyruvate, orthophosphate dikinase: PTSI (NGA_0515500).
- Citrate <=> Acetyl-CoA. ATP + Citrate + CoA <=> ADP + Orthophosphate + Acetyl-CoA + Oxaloacetate (R00352, EC 2.3.3.8). Catalysed by ATP citrate (pro-S)-lyase: NGA_0404400.
- D-Glyceraldehyde 3-phosphate <=> Glycerone phosphate (R01015, EC 5.3.1.1). Catalysed by triosephosphate isomerase (TIM): TPI (NGA_0149302).
- Sedoheptulose 1,7-bisphosphate <=> Sedoheptulose 7-phosphate. Sedoheptulose 1,7-bisphosphate + H2O <=> Sedoheptulose 7-phosphate + Orthophosphate (R01845, EC 3.1.3.37). Catalysed by sedoheptulose-bisphosphatase: NGA_0445900.
- D-Ribose 5-phosphate <=> D-Ribulose 5-phosphate (R01056, EC 5.3.1.6). Catalysed by ribose 5-phosphate isomerase A: RPIA (NGA_0419702).
- D-Xylulose 5-phosphate <=> D-Ribulose 5-phosphate. D-Ribulose 5-phosphate <=> D-Xylulose 5-phosphate (R01529, EC 5.1.3.1). Catalysed by ribulose-phosphate 3-epimerase: RPE (NGA_0339720).
- L-2-Aminoadipate <=> 2-Oxoadipate. L-2-Aminoadipate + 2-Oxoglutarate <=> 2-Oxoadipate + L-Glutamate (R01939, EC 2.6.1.39). Catalysed by kynurenine/2-aminoadipate aminotransferase: AADAT (NGA_2018300), ARO8 (NGA_2105700).
- Glycine <=> L-Serine. 5,10-Methylenetetrahydrofolate + Glycine + H2O <=> Tetrahydrofolate + L-Serine (R00945, EC 2.1.2.1). Catalysed by glycine hydroxymethyltransferase: GLYA (NGA_0688100).
- beta-D-Glucose 6-phosphate <=> D-Glucono-1,5-lactone 6-phosphate. beta-D-Glucose 6-phosphate + NADP+ <=> D-Glucono-1,5-lactone 6-phosphate + NADPH + H+ (R02736, EC 1.1.1.363, 1.1.1.49). Catalysed by glucose-6-phosphate 1-dehydrogenase: NGA_2122710, NGA_2122720.
- beta-D-Glucose 6-phosphate <=> D-Glucono-1,5-lactone 6-phosphate. beta-D-Glucose 6-phosphate + NAD+ <=> D-Glucono-1,5-lactone 6-phosphate + NADH + H+ (R10907, EC 1.1.1.363). Catalysed by glucose-6-phosphate 1-dehydrogenase: NGA_2122710, NGA_2122720.
- Acetate <=> Acetyl-CoA. ATP + Acetate + CoA <=> AMP + Diphosphate + Acetyl-CoA (R00235, EC 6.2.1.1). Catalysed by acetyl-CoA synthetase: ACSS (NGA_0216600).
- Maleamate <=> Maleic acid. Maleic acid + Ammonia <=> Maleamate + H2O (R03540, EC 3.5.1.107). Catalysed by maleamate amidohydrolase: NGA_2071200.
- D-Fructose 6-phosphate <=> D-Fructose 1,6-bisphosphate. ATP + D-Fructose 6-phosphate <=> ADP + D-Fructose 1,6-bisphosphate (R00756, EC 2.7.1.11). Catalysed by 6-phosphofructokinase 1: PFKFB (NGA_0614620); 6-phosphofructokinase: PFK (NGA_0184300).
- Sulfate <=> Adenylyl sulfate. ATP + Sulfate <=> Diphosphate + Adenylyl sulfate (R00529, EC 2.7.7.4). Catalysed by sulfate adenylyltransferase: MET3 (NGA_0133300).
- Nitrite <=> Ammonia. Ammonia + 2 H2O + 6 Oxidized ferredoxin <=> Nitrite + 6 Reduced ferredoxin + 6 H+ (R00790, EC 1.7.7.1). Catalysed by ferredoxin-nitrite reductase: NIRA (NGA_0226700).
- Glycolate <=> Glyoxylate. Glycolate + NADP+ <=> Glyoxylate + NADPH + H+ (R00465, EC 1.1.1.79). Catalysed by glyoxylate/succinic semialdehyde reductase: MMSB.
- Glycolate <=> Glyoxylate. Glycolate + Oxygen <=> Glyoxylate + Hydrogen peroxide (R00475, EC 1.1.3.15). Catalysed by (S)-2-hydroxy-acid oxidase: NGA_0139300.
- (S)-Malate <=> Glyoxylate. (S)-Malate + CoA <=> Acetyl-CoA + H2O + Glyoxylate (R00472, EC 2.3.3.9). Catalysed by malate synthase: NGA_0373902.
- Pyruvate <=> Phosphoenolpyruvate. ATP + Pyruvate <=> ADP + Phosphoenolpyruvate (R00200, EC 2.7.1.40). Catalysed by pyruvate kinase: PK (NGA_0219501), PK (NGA_0219502).
- Pyruvate <=> Acetyl-CoA. Pyruvate + CoA + NAD+ <=> Acetyl-CoA + CO2 + NADH + H+ (R00209, EC 1.2.1.104). Catalysed by pyruvate dehydrogenase E2 component (dihydrolipoyllysine-residue acetyltransferase): DLAT (NGA_0035702), DLAT (NGA_0404000), DLAT (NGA_0404100).
- D-Ribose 5-phosphate <=> 5-Phospho-alpha-D-ribose 1-diphosphate. ATP + D-Ribose 5-phosphate <=> AMP + 5-Phospho-alpha-D-ribose 1-diphosphate (R01049, EC 2.7.6.1). Catalysed by ribose-phosphate pyrophosphokinase: NGA_0239100.
- Hydrogen sulfide + O-Acetyl-L-serine <=> Acetate + L-Cysteine. O-Acetyl-L-serine + Hydrogen sulfide <=> L-Cysteine + Acetate (R00897, EC 2.5.1.47). Catalysed by O-acetylhomoserine/O-acetylserine sulfhydrylase: METY (NGA_0455600).
- L-Serine <=> 5,10-Methylenetetrahydromethanopterin. L-Serine + 5,6,7,8-Tetrahydromethanopterin <=> 5,10-Methylenetetrahydromethanopterin + Glycine + H2O (R09099, EC 2.1.2.1). Catalysed by glycine hydroxymethyltransferase: GLYA.
- 3-Fumarylpyruvate <=> Fumarate + Pyruvate. 3-Fumarylpyruvate + H2O <=> Fumarate + Pyruvate (R01085, EC 3.7.1.5). Catalysed by acylpyruvate hydrolase: NGA_2073700.
- S-Formylglutathione <=> Formate. S-Formylglutathione + H2O <=> Formate + Glutathione (R00527, EC 3.1.2.12). Catalysed by S-formylglutathione hydrolase: FRMB (NGA_0199300).
- Allantoate <=> (S)-Ureidoglycolate + Urea. Allantoate + H2O <=> (S)-Ureidoglycolate + Urea (R02422, EC 3.5.3.4). Catalysed by allantoicase: ALLC (NGA_2125400).
- O-Succinyl-L-homoserine + Hydrogen sulfide <=> L-Homocysteine + Succinate (R01288, EC 2.5.1.48). Catalysed by cystathionine gamma-synthase: METB (NGA_0577320).
- S-Sulfanylglutathione <=> Sulfite. S-Sulfanylglutathione + Oxygen + H2O <=> Glutathione + Sulfite (R08678, EC 1.13.11.18). Catalysed by sulfur dioxygenase: NGA_0000302.
- Ethanol <=> Acetaldehyde. Ethanol + NADP+ <=> Acetaldehyde + NADPH + H+ (R00746, EC 1.1.1.2). Catalysed by alcohol dehydrogenase (NADP+): NGA_0683200.
- alpha-D-Glucose <=> beta-D-Glucose (R01602, EC 5.1.3.3). Catalysed by aldose 1-epimerase: GALM (NGA_0216900).
- D-Glucose 1-phosphate <=> alpha-D-Glucose 6-phosphate (R00959, EC 5.4.2.2). Catalysed by phosphoglucomutase: PGM (NGA_0494201).
- Pyridoxine <=> Pyridoxal. Pyridoxine + NADP+ <=> Pyridoxal + NADPH + H+ (R01708, EC 1.1.1.65). Catalysed by pyridoxine 4-dehydrogenase: NGA_2009500.
- O-Phospho-L-homoserine <=> L-Threonine. O-Phospho-L-homoserine + H2O <=> L-Threonine + Orthophosphate (R01466, EC 4.2.3.1). Catalysed by threonine synthase: NGA_0281820.
- L-Threonine <=> Glycine. L-Threonine <=> Glycine + Acetaldehyde (R00751, EC 4.1.2.48). Catalysed by threonine aldolase: LTAA (NGA_0150820).
- 6-Hydroxyhexanoic acid <=> Adipate semialdehyde. 6-Hydroxyhexanoic acid + NADP+ <=> Adipate semialdehyde + NADPH + H+ (R05231, EC 1.1.1.2). Catalysed by alcohol dehydrogenase (NADP+): NGA_0683200.
- O-Phospho-L-serine <=> 3-Phosphonooxypyruvate. O-Phospho-L-serine + 2-Oxoglutarate <=> 3-Phosphonooxypyruvate + L-Glutamate (R04173, EC 2.6.1.52). Catalysed by phosphoserine aminotransferase: SERC (NGA_0130600).

Name of this pathway: Microbial metabolism in diverse environments - Nannochloropsis gaditana
KEGG pathway ngd01120
Class: Pathway map
